One subsystem of output_orthofinder_from_CFT073 (PaulineGHG/aucomana), a genome-scale metabolic model of an organism or community that the file does not name: 4 reactions and 4 genes.

1. Glucose-1-phosphatase precursor
   H2O + α-D-glucopyranose 1-phosphate => phosphate + D-glucopyranose  (cytosol)
   Genes: LF82_0053

2. Glucokinase
   D-glucopyranose + ATP => D-glucopyranose 6-phosphate + ADP + H+  (cytosol)
   Genes: LF82_0842

3. Phosphoglucomutase
   α-D-glucopyranose 1-phosphate <=> D-glucopyranose 6-phosphate  (cytosol)
   Genes: LF82_1632

4. Glucose dehydrogenase
   a ubiquinone [cytosol] + D-glucopyranose [extracellular] => an ubiquinol [cytosol] + D-glucono-1,5-lactone [extracellular]
   Genes: LF82_0815

Genes: LF82_0842, LF82_0053, LF82_1632, LF82_0815

Subsystem: glucose and glucose-1-phosphate degradation